Pathway: beta-Lactam resistance - Bradyrhizobium sp. ORS 278
KEGG pathway bra01501
Organism: Bradyrhizobium sp. ORS 278 (Prokaryotes > Bacteria > Alphaproteobacteria > Bradyrhizobium)
Genes are placed on KEGG's reference pathway by orthology. The organism may not use every step.
Class: Human Diseases > Drug resistance: antimicrobial

[Interactions and regulation (reference wiring, genes placed by orthology)]
- BRADO0591 [nagZ]/BRADO3953 [nagZ]/BRADO4050 [nagZ] indirectly inhibits BRADO3725 [blaI].
- BRADO3725 [blaI] represses expression of BRADO4063 [penP].
- oxa5 inhibits beta-Lactam antibiotics.
- beta-Lactam antibiotics inhibits BRADO0522 [mrcA]/BRADO2718 [mrcA]/BRADO3514 [mrcA], ftsI and the complex of BRADO1115 [acrB] group (BRADO1115 [acrB], BRADO2383 [acrB], BRADO3200 [acrB], BRADO4595 [acrB], BRADO4622 [acrB], BRADO6975 [acrB]) + BRADO1114 [acrA] group (BRADO1114 [acrA], BRADO2384 [acrA], BRADO3201 [acrA], BRADO4594 [acrA], BRADO4623 [acrA]) + BRADO2662 [tolC]/BRADO3884 [tolC]/BRADO3905 [oprM].
- beta-Lactam antibiotics indirectly activates BRADO0767 [ampG].
- beta-Lactam antibiotics activates BRADO3726 [blaR1].
- BRADO3726 [blaR1] inhibits BRADO3725 [blaI].
- BRADO0767 [ampG] indirectly activates BRADO0591 [nagZ]/BRADO3953 [nagZ]/BRADO4050 [nagZ].
- BRADO4063 [penP] inhibits beta-Lactam antibiotics.
- BRADO2167 [bla2]/BRADO2248 [bla2] inhibits beta-Lactam antibiotics.

[Genes]
- BRADO0767: Putative permease of the major facilitator superfamily, AmpG-like protein [K08218]
- BRADO0591: putative Glycosyl hydrolase, family 3 [K01207; EC 3.2.1.52]
- BRADO3953: putative Beta-hexosaminidase [K01207; EC 3.2.1.52]
- BRADO4050: putative sugar hydrolase/Beta-N-acetylhexosaminidase [K01207; EC 3.2.1.52]
- BRADO3726: hypothetical protein [K02172]
- BRADO3725: putative Penicillinase repressor, transcriptional regulatory protein [K02171]
- BRADO4063: putative Beta-lactamase [K17836; EC 3.5.2.6]
- BRADO6514: conserved hypothetical protein [K18148]
- BRADO1114: Putative component of multidrug efflux pump, acrB/acrD/acrF family [K03585]
- BRADO2384: putative RND efflux membrane fusion protein [K03585]
- BRADO3201: putative membrane fusion protein, component of an efflux pump (RND family, MFP subunit) [K03585]
- BRADO4594: putative membrane fusion protein, component of an efflux pump (RND family, MFP subunit) [K03585]
- BRADO4623: Putative component of multidrug efflux pump, acrB/acrD/acrF family [K03585]
- BRADO1115: Putative component of multidrug efflux pump, acrB/acrD/acrF family [K18138]
- BRADO2383: putative multidrug efflux transporter (RND family,AcrB/AcrD/AcrF family) [K18138]
- BRADO3200: putative cation/multidrug efflux pump of the AcrB/AcrD/AcrF family [K18138]
- BRADO4595: putative cation/multidrug efflux pump of the AcrB/AcrD/AcrF family [K18138]
- BRADO4622: Putative component of multidrug efflux pump, acrB/acrD/acrF family [K18138]
- BRADO6975: Putative multidrug efflux transporter, AcrB/AcrD/AcrF family [K18138]
- BRADO3905: putative multidrug efflux system, outer membrane subunit (efflux pump component) (TolC family) [K18139]
- BRADO2662: putative outer TolC membrane protein [K12340]
- BRADO3884: putative outer membrane protein tolC precursor [K12340]
- BRADO0522: putative penicillin-binding protein pbpC/mrcB-like [K05366; EC 2.4.99.28, 3.4.16.4]
- BRADO2718: putative penicillin-binding protein (mrcA-like) [K05366; EC 2.4.99.28, 3.4.16.4]
- BRADO3514: putative membrane carboxypeptidase/penicillin-binding protein; putative exported protein [K05366; EC 2.4.99.28, 3.4.16.4]
- ftsI (BRADO5665): division-specific transpeptidase, penicillin-binding protein [K03587; EC 3.4.16.4]
- BRADO2167: putative Beta-lactamase [K17837; EC 3.5.2.6]
- BRADO2248: putative beta-lactamase [K17837; EC 3.5.2.6]
- oxa5 (BRADO4627): Beta-lactamase (OXA-5), class D [K17838; EC 3.5.2.6]

[Modules complete in this genome]
- beta-Lactam resistance, Bla system (M00627)
